One subsystem of SRR9206399.asm1 (Gibbons-Lab/2021_microbiome_course_data), a genome-scale metabolic model of an organism or community that the file does not name: 16 reactions and 6 genes.
The model file names no subsystems; reactions are grouped by the subsystem or pathway that their identifiers have in BiGG, VMH, KEGG or MetaCyc, so a group may be only a fragment of its pathway.

1. Ampicilin  transport out via proton antiport TtgABC system  cytoplasmexternal
   Ampicillin [cytosol] + H+ [periplasm] → Ampicillin [extracellular space] + H+ [cytosol]
   Genes: k141_55_303 or (k141_11_26 and k141_57_13 and k141_67_29)

2. Ampicilin  transport out via proton antiport TtgABC system  periplasmexternal
   Ampicillin [periplasm] + H+ [periplasm] → Ampicillin [extracellular space] + H+ [cytosol]
   Genes: k141_55_303 or (k141_11_26 and k141_57_13 and k141_67_29)

3. Chloramphenicol extrusion
   Chloramphenicol [cytosol] + H+ [periplasm] → Chloramphenicol [extracellular space] + H+ [cytosol]
   Genes: k141_55_303 or (k141_11_26 and k141_57_13 and k141_67_29)

4. Chloramphenicol extrusion via ABC system
   ATP [cytosol] + Chloramphenicol [cytosol] + H2O [cytosol] → ADP [cytosol] + Chloramphenicol [extracellular space] + H+ [cytosol] + Phosphate [cytosol]
   Genes: k141_53_158

5. Formaldehyde extrusion pump
   Formaldehyde [cytosol] + H+ [periplasm] → Formaldehyde [extracellular space] + H+ [cytosol]
   Genes: k141_11_26 and k141_57_13 and k141_67_29

6. Formaldehyde extrusion  pp
   Formaldehyde [cytosol] + H+ [periplasm] → Formaldehyde [periplasm] + H+ [cytosol]
   Genes: k141_44_168

7. Indole transport out via proton antiport  cytosolexternal
   H+ [periplasm] + Indole [cytosol] → H+ [cytosol] + Indole [extracellular space]
   Genes: k141_55_303 or (k141_11_26 and k141_57_13 and k141_67_29)

8. Indole transport out via proton antiport  periplasmexternal
   H+ [periplasm] + Indole [periplasm] → H+ [cytosol] + Indole [extracellular space]
   Genes: k141_55_303 or (k141_11_26 and k141_57_13 and k141_67_29)

9. M xylene  transport out via proton antiport  cytosolexternal
   H+ [periplasm] + M-Xylene [cytosol] → H+ [cytosol] + M-Xylene [extracellular space]
   Genes: k141_55_303 or (k141_11_26 and k141_57_13 and k141_67_29)

10. M xylene transport out via proton antiport  periplasmexternal
   H+ [periplasm] + M-Xylene [periplasm] → H+ [cytosol] + M-Xylene [extracellular space]
   Genes: k141_55_303 or (k141_11_26 and k141_57_13 and k141_67_29)

11. Phenylethanol extrusiont via ABC system
   ATP [cytosol] + H2O [cytosol] + Phenylethyl alcohol [cytosol] → ADP [cytosol] + H+ [cytosol] + Phenylethyl alcohol [extracellular space] + Phosphate [cytosol]
   Genes: k141_53_158

12. P xylene  transport out via proton antiport  cytosolexternal
   H+ [periplasm] + P-methyltoluene [cytosol] → H+ [cytosol] + P-methyltoluene [extracellular space]
   Genes: k141_55_303 or (k141_11_26 and k141_57_13 and k141_67_29)

13. P xylene transport out via proton antiport  periplasmexternal
   H+ [periplasm] + P-methyltoluene [periplasm] → H+ [cytosol] + P-methyltoluene [extracellular space]
   Genes: k141_55_303 or (k141_11_26 and k141_57_13 and k141_67_29)

14. Toluene  transport out via proton antiport  cytosolexternal
   H+ [periplasm] + Toluene [cytosol] → H+ [cytosol] + Toluene [extracellular space]
   Genes: k141_55_303 or (k141_11_26 and k141_57_13 and k141_67_29)

15. Toluene transport out via proton antiport  periplasmexternal
   H+ [periplasm] + Toluene [periplasm] → H+ [cytosol] + Toluene [extracellular space]
   Genes: k141_55_303 or (k141_11_26 and k141_57_13 and k141_67_29)

16. Tetracycline transport via TtgABC  system
   H+ [periplasm] + Tetracycline [cytosol] → H+ [cytosol] + Tetracycline [extracellular space]
   Genes: k141_55_303 or (k141_11_26 and k141_57_13 and k141_67_29)

Genes: k141_55_303, k141_11_26, k141_57_13, k141_67_29, k141_53_158, k141_44_168

Subsystem: Transport, solvent extrusion